A KEGG organism pathway
Organism: Pyrenophora teres (Eukaryotes > Fungi > Ascomycetes > Dothideomycetes) (part 2 of 3)
The steps and any description are KEGG's general ones. This genome's genes are matched to them by orthology.

[Reaction sequence 20 (genes listed for only part of it)]
Step 4: L-Citrulline <=> N-(L-Arginino)succinate. ATP + L-Citrulline + L-Aspartate <=> AMP + Diphosphate + N-(L-Arginino)succinate (R01954, EC 6.3.4.5). Catalysed by argininosuccinate synthase: PTT_11028.
Step 5: N-(L-Arginino)succinate <=> L-Arginine. N-(L-Arginino)succinate <=> Fumarate + L-Arginine (R01086, EC 4.3.2.1). Catalysed by argininosuccinate lyase: PTT_09679.
Step 6: L-Arginine <=> CO2 + Ammonia. Reaction R13308. No gene is listed for this step.

[Reaction sequence 21 (genes listed for only part of it)]
Step 1: (R)-Mevalonate <=> Mevalonyl-CoA (R13751). Catalysed by mevalonyl-CoA ligase: PTT_04700.
Step 2: Mevalonyl-CoA => Anhydromevalonyl-CoA. Reaction R13752. No gene is listed for this step.
Step 3: New starting compound: L-Ornithine => N5-Hydroxy-L-ornithine. L-Ornithine + NADH + H+ + Oxygen <=> N5-Hydroxy-L-ornithine + NAD+ + H2O (R10790, EC 1.14.13.196). Catalysed by L-ornithine N5-monooxygenase: PTT_02136, PTT_13463. Alternatively: Reaction R10789 (PTT_02136, PTT_13463), as in step 1 of reaction sequence 14.
Step 4: Anhydromevalonyl-CoA + N5-Hydroxy-L-ornithine => N5-Anhydromevalonyl-N5-hydroxy-L-ornithine. N5-Hydroxy-L-ornithine + Anhydromevalonyl-CoA <=> N5-Anhydromevalonyl-N5-hydroxy-L-ornithine + CoA (R13753, EC 2.3.1.-). Catalysed by N5-hydroxy-L-ornithine N5-transacylase: PTT_02135.
Step 5: N5-Anhydromevalonyl-N5-hydroxy-L-ornithine => Fusarinine C. 3 N5-Anhydromevalonyl-N5-hydroxy-L-ornithine <=> Fusarinine C (R13754). Catalysed by fusarinine C synthase: PTT_13391.

[Reaction sequence 22 (genes listed for only part of it)]
Step 1: L-Methionine <=> S-Adenosyl-L-methionine. Orthophosphate + Diphosphate + S-Adenosyl-L-methionine <=> ATP + L-Methionine + H2O (R00177, EC 2.5.1.6). Catalysed by S-adenosylmethionine synthetase: PTT_07756, PTT_20367.
Step 2: S-Adenosyl-L-methionine <=> 1-Aminocyclopropane-1-carboxylate. S-Adenosyl-L-methionine <=> 1-Aminocyclopropane-1-carboxylate + 5'-Methylthioadenosine (R00179, EC 4.4.1.14). Catalysed by 1-aminocyclopropane-1-carboxylate synthase: PTT_18741.
Step 3: 1-Aminocyclopropane-1-carboxylate <=> Ethylene. Reaction R07214. No gene is listed for this step.

[Further reactions]
Cycloartenol <=> 24-Methylidenecycloartanol. Cycloartenol + S-Adenosyl-L-methionine <=> 24-Methylidenecycloartanol + S-Adenosyl-L-homocysteine (R07481, EC 2.1.1.41). Catalysed by sterol 24-C-methyltransferase: PTT_11273.
Obtusifoliol <=> 4alpha-Methyl-5alpha-ergosta-8,14,24(28)-trien-3beta-ol. Obtusifoliol + 3 [Reduced NADPH---hemoprotein reductase] + 3 Oxygen <=> 4alpha-Methyl-5alpha-ergosta-8,14,24(28)-trien-3beta-ol + Formate + 3 [Oxidized NADPH---hemoprotein reductase] + 4 H2O (R05731, EC 1.14.14.154). Catalysed by sterol 14alpha-demethylase: PTT_12247, PTT_15951.
4alpha-Methyl-5alpha-ergosta-8,14,24(28)-trien-3beta-ol <=> 4alpha-Methylfecosterol. 4alpha-Methyl-5alpha-ergosta-8,14,24(28)-trien-3beta-ol + NADPH + H+ <=> 4alpha-Methylfecosterol + NADP+ (R07483, EC 1.3.1.70). Catalysed by Delta14-sterol reductase: PTT_11361.
4alpha-Methylfecosterol <=> 24-Methylenelophenol (R07484, EC 5.3.3.5). Catalysed by cholestenol Delta-isomerase: PTT_19437.
Delta7-Avenasterol <=> 5-Dehydroavenasterol. Delta7-Avenasterol + 2 Ferrocytochrome b5 + Oxygen + 2 H+ <=> 5-Dehydroavenasterol + 2 Ferricytochrome b5 + 2 H2O (R07486, EC 1.14.19.20). Catalysed by Delta7-sterol 5-desaturase: PTT_15444.
Isofucosterol <=> beta-Sitosterol. Isofucosterol + NADPH + H+ <=> beta-Sitosterol + NADP+ (R07488, EC 1.3.1.-). Catalysed by Delta24-sterol reductase: PTT_10208, PTT_16386.
24-Methylenecholesterol <=> Campesterol. 24-Methylenecholesterol + NADPH + H+ <=> Campesterol + NADP+ (R07493, EC 1.3.1.-). Catalysed by Delta24-sterol reductase: PTT_10208, PTT_16386.
Norsolorinic acid <=> (1'S)-Averantin. (1'S)-Averantin + NADP+ <=> Norsolorinic acid + NADPH + H+ (R10309, EC 1.1.1.349). Catalysed by norsolorinic acid ketoreductase: PTT_11290.
Versiconal hemiacetal acetate <=> Versiconal. Versiconal hemiacetal acetate + H2O <=> Versiconal + Acetate (R10401, EC 3.1.1.94). Catalysed by versiconal hemiacetal acetate esterase: PTT_13757.
OPC8-CoA <=> trans-2-Enoyl-OPC8-CoA. OPC8-CoA + FAD <=> trans-2-Enoyl-OPC8-CoA + FADH2 (R07888, EC 1.3.3.6). Catalysed by acyl-CoA oxidase: PTT_03254, PTT_10761.
3-Oxo-OPC8-CoA <=> OPC6-CoA. OPC6-CoA + Acetyl-CoA <=> CoA + 3-Oxo-OPC8-CoA (R07891, EC 2.3.1.16). Catalysed by acetyl-CoA acyltransferase 1: PTT_12038, PTT_17325, PTT_19080, PTT_19427.
OPC6-CoA <=> trans-2-Enoyl-OPC6-CoA. OPC6-CoA + FAD <=> trans-2-Enoyl-OPC6-CoA + FADH2 (R07892, EC 1.3.3.6). Catalysed by acyl-CoA oxidase: PTT_03254, PTT_10761.
3-Oxo-OPC6-CoA <=> OPC4-CoA. OPC4-CoA + Acetyl-CoA <=> CoA + 3-Oxo-OPC6-CoA (R07895, EC 2.3.1.16). Catalysed by acetyl-CoA acyltransferase 1: PTT_12038, PTT_17325, PTT_19080, PTT_19427.
OPC4-CoA <=> trans-2-Enoyl-OPC4-CoA. OPC4-CoA + FAD <=> trans-2-Enoyl-OPC4-CoA + FADH2 (R07896, EC 1.3.3.6). Catalysed by acyl-CoA oxidase: PTT_03254, PTT_10761.
3-Oxo-OPC4-CoA <=> (+)-7-Isojasmonic acid CoA. (+)-7-Isojasmonic acid CoA + Acetyl-CoA <=> CoA + 3-Oxo-OPC4-CoA (R07899, EC 2.3.1.16). Catalysed by acetyl-CoA acyltransferase 1: PTT_12038, PTT_17325, PTT_19080, PTT_19427.
L-Phenylalanine <=> trans-Cinnamate. L-Phenylalanine <=> trans-Cinnamate + Ammonia (R00697, EC 4.3.1.24). Catalysed by phenylalanine ammonia-lyase: PTT_11854.
4-Coumarate <=> p-Coumaroyl-CoA. ATP + 4-Coumarate + CoA <=> AMP + Diphosphate + p-Coumaroyl-CoA (R01616, EC 6.2.1.12). Catalysed by 4-coumarate--CoA ligase: PTT_05286, PTT_07638, PTT_13763, PTT_14565, PTT_20060.
ent-Kaurene <=> Kaur-16-en-18-ol. ent-Kaurene + [Reduced NADPH---hemoprotein reductase] + Oxygen <=> Kaur-16-en-18-ol + [Oxidized NADPH---hemoprotein reductase] + H2O (R06291, EC 1.14.14.86). Catalysed by ent-kaurene oxidase: PTT_08290.
Kaur-16-en-18-ol <=> Kaur-16-en-18-al. Kaur-16-en-18-ol + [Reduced NADPH---hemoprotein reductase] + Oxygen <=> Kaur-16-en-18-al + [Oxidized NADPH---hemoprotein reductase] + 2 H2O (R06292, EC 1.14.14.86). Catalysed by ent-kaurene oxidase: PTT_08290.
Kaur-16-en-18-al <=> Kaur-16-en-18-oic acid. Kaur-16-en-18-al + [Reduced NADPH---hemoprotein reductase] + Oxygen <=> Kaur-16-en-18-oic acid + [Oxidized NADPH---hemoprotein reductase] + H2O (R06293, EC 1.14.14.86). Catalysed by ent-kaurene oxidase: PTT_08290.
trans-Anhydromevalonate 5-phosphate <=> Isopentenyl phosphate. trans-Anhydromevalonate 5-phosphate <=> Isopentenyl phosphate + CO2 (R12895, EC 4.1.1.126). Catalysed by flavin prenyltransferase: PTT_20195.
D-Ribulose 5-phosphate <=> L-3,4-Dihydroxybutan-2-one 4-phosphate. D-Ribulose 5-phosphate <=> L-3,4-Dihydroxybutan-2-one 4-phosphate + Formate (R07281, EC 4.1.99.12). Catalysed by 3,4-dihydroxy 2-butanone 4-phosphate synthase: PTT_00801.
5-Amino-6-(1-D-ribitylamino)uracil + L-3,4-Dihydroxybutan-2-one 4-phosphate <=> 6,7-Dimethyl-8-(D-ribityl)lumazine. 5-Amino-6-(1-D-ribitylamino)uracil + L-3,4-Dihydroxybutan-2-one 4-phosphate <=> 6,7-Dimethyl-8-(D-ribityl)lumazine + 2 H2O + Orthophosphate (R04457, EC 2.5.1.78). Catalysed by 6,7-dimethyl-8-ribityllumazine synthase: PTT_14575.
6,7-Dimethyl-8-(D-ribityl)lumazine <=> Riboflavin. 2 6,7-Dimethyl-8-(D-ribityl)lumazine <=> Riboflavin + 5-Amino-6-(1-D-ribitylamino)uracil (R00066, EC 2.5.1.9). Catalysed by riboflavin synthase: PTT_19935.
Riboflavin <=> FMN. ATP + Riboflavin <=> ADP + FMN (R00549, EC 2.7.1.26). Catalysed by riboflavin kinase: PTT_13316.
FMN <=> FAD. ATP + FMN <=> Diphosphate + FAD (R00161, EC 2.7.7.2). Catalysed by FAD synthetase: PTT_16539.
4-Hydroxybenzoate + all-trans-Polyprenyl diphosphate <=> 4-Hydroxy-3-polyprenylbenzoate. all-trans-Polyprenyl diphosphate + 4-Hydroxybenzoate <=> 4-Hydroxy-3-polyprenylbenzoate + Diphosphate (R05000, EC 2.5.1.39). Catalysed by 4-hydroxybenzoate polyprenyltransferase: PTT_14790, PTT_19692.
4-Hydroxy-3-polyprenylbenzoate <=> 2-Polyprenylphenol. 2-Polyprenylphenol + CO2 <=> 4-Hydroxy-3-polyprenylbenzoate (R04985, EC 4.1.1.98). Catalysed by flavin prenyltransferase: PTT_20195.
2-Methoxy-6-all-trans-polyprenyl-1,4-benzoquinol <=> 5-Methoxy-2-methyl-3-(all-trans-polyprenyl)benzene-1,4-diol. S-Adenosyl-L-methionine + 2-Methoxy-6-all-trans-polyprenyl-1,4-benzoquinol <=> S-Adenosyl-L-homocysteine + 5-Methoxy-2-methyl-3-(all-trans-polyprenyl)benzene-1,4-diol (R09737, EC 2.1.1.201). Catalysed by 2-methoxy-6-polyprenyl-1,4-benzoquinol methylase: PTT_01850.
5-Methoxy-2-methyl-3-(all-trans-polyprenyl)benzene-1,4-diol <=> 3-Demethylubiquinol. 5-Methoxy-2-methyl-3-(all-trans-polyprenyl)benzene-1,4-diol + Reduced acceptor + Oxygen <=> 3-Demethylubiquinol + Acceptor + H2O (R12067, EC 1.14.99.60). Catalysed by 3-demethoxyubiquinol 3-hydroxylase: PTT_06766.
D-Fructose 6-phosphate <=> D-Mannose 6-phosphate. D-Mannose 6-phosphate <=> D-Fructose 6-phosphate (R00772, EC 5.3.1.8). Catalysed by mannose-6-phosphate isomerase: PTT_15766, PTT_17636.
D-Mannose 6-phosphate <=> D-Mannose 1-phosphate (R01818, EC 5.4.2.8). Catalysed by phosphomannomutase: PTT_17079.
D-Mannose 1-phosphate <=> GDP-mannose. GTP + D-Mannose 1-phosphate <=> Diphosphate + GDP-mannose (R00885, EC 2.7.7.13). Catalysed by mannose-1-phosphate guanylyltransferase: PTT_18576, PTT_18585.
L-Tryptophan <=> Tryptamine. L-Tryptophan <=> Tryptamine + CO2 (R00685, EC 4.1.1.105, 4.1.1.28). Catalysed by aromatic-L-amino-acid/L-tryptophan decarboxylase: PTT_10253.
Amylose <=> Starch (R02110, EC 2.4.1.18). Catalysed by 1,4-alpha-glucan branching enzyme: PTT_13893.
Lycopene <=> gamma-Carotene (R05341, EC 5.5.1.19). Catalysed by 15-cis-phytoene synthase / lycopene beta-cyclase: PTT_09938.
gamma-Carotene <=> beta-Carotene (R03824, EC 5.5.1.19). Catalysed by 15-cis-phytoene synthase / lycopene beta-cyclase: PTT_09938.
L-Arogenate <=> L-Phenylalanine. L-Arogenate <=> L-Phenylalanine + H2O + CO2 (R00691, EC 4.2.1.51, 4.2.1.91). Catalysed by cyclohexadienyl dehydratase: PTT_20354; prephenate dehydratase: PTT_16418.
O-Acetyl-L-serine + Hydrogen sulfide <=> L-Cysteine. O-Acetyl-L-serine + Hydrogen sulfide <=> L-Cysteine + Acetate (R00897, EC 2.5.1.47). Catalysed by cysteine synthase: PTT_10051, PTT_15108; O-acetylhomoserine/O-acetylserine sulfhydrylase: PTT_19847.
3-Dehydroshikimate <=> 3,4-Dihydroxybenzoate. 3-Dehydroshikimate <=> 3,4-Dihydroxybenzoate + H2O (R01627, EC 4.2.1.118). Catalysed by 3-dehydroshikimate dehydratase: PTT_10797.
L-Histidine => Hercynine. L-Histidine + 3 S-Adenosyl-L-methionine + H+ <=> Hercynine + 3 S-Adenosyl-L-homocysteine (R01169, EC 2.1.1.44). Catalysed by L-histidine Nalpha-methyltransferase / hercynylcysteine S-oxide synthase: PTT_06791.
24-Methylenecholesterol <=> 24-epi-Campesterol. 24-Methylenecholesterol + NADPH + H+ <=> 24-epi-Campesterol + NADP+ (R11096, EC 1.3.1.-). Catalysed by Delta24-sterol reductase: PTT_10208, PTT_16386.
trans,trans-Farnesyl diphosphate <=> ditrans,polycis-Polyprenyl diphosphate. trans,trans-Farnesyl diphosphate + n Isopentenyl diphosphate <=> ditrans,polycis-Polyprenyl diphosphate + n Diphosphate (R05556, EC 2.5.1.87). Catalysed by ditrans,polycis-polyprenyl diphosphate synthase: PTT_19071; dehydrodolichyl diphosphate syntase complex subunit NUS1: PTT_09135.
trans,trans-Farnesyl diphosphate <=> all-trans-Hexaprenyl diphosphate. trans,trans-Farnesyl diphosphate + 3 Isopentenyl diphosphate <=> all-trans-Hexaprenyl diphosphate + 3 Diphosphate (R09245, EC 2.5.1.83). Catalysed by hexaprenyl diphosphate synthase: PTT_13690.
trans,trans-Farnesyl diphosphate <=> S-Farnesyl protein. trans,trans-Farnesyl diphosphate + Protein-cysteine <=> S-Farnesyl protein + Diphosphate (R09844, EC 2.5.1.58). Catalysed by protein farnesyltransferase subunit beta: PTT_05307; protein farnesyltransferase/geranylgeranyltransferase type-1 subunit alpha: PTT_14555.
S-Farnesyl protein <=> Protein C-terminal S-farnesyl-L-cysteine. S-Farnesyl protein + H2O <=> Protein C-terminal S-farnesyl-L-cysteine + Peptide (R09845, EC 3.4.24.84). Catalysed by STE24 endopeptidase: PTT_12236; intramembrane prenyl-peptidase: PTT_18673.
Farnesylcysteine <=> 2-trans,6-trans-Farnesal. Farnesylcysteine + Oxygen + H2O <=> 2-trans,6-trans-Farnesal + L-Cysteine + Hydrogen peroxide (R09562, EC 1.8.3.5, 1.8.3.6). Catalysed by prenylcysteine oxidase / farnesylcysteine lyase: PTT_12890.
Lanosterol <=> 4,4-Dimethyl-5alpha-cholesta-8,14,24-trien-3beta-ol. Lanosterol + 6 Reduced ferredoxin + 6 H+ + 3 Oxygen <=> 4,4-Dimethyl-5alpha-cholesta-8,14,24-trien-3beta-ol + Formate + 6 Oxidized ferredoxin + 4 H2O (R12323, EC 1.14.15.36). Catalysed by sterol 14alpha-demethylase: PTT_12247, PTT_15951.
Zymosterol <=> 5alpha-Cholest-8-en-3beta-ol. Zymosterol + NADPH + H+ <=> 5alpha-Cholest-8-en-3beta-ol + NADP+ (R07498, EC 1.3.1.72). Catalysed by Delta24-sterol reductase: PTT_10208, PTT_16386.
Acyl-carrier protein + Malonyl-CoA <=> Malonyl-[acyl-carrier protein]. Malonyl-CoA + Acyl-carrier protein <=> CoA + Malonyl-[acyl-carrier protein] (R01626, EC 2.3.1.39). Catalysed by [acyl-carrier-protein] S-malonyltransferase: PTT_11084.
Acetyl-CoA + Oxaloacetate <=> Citrate. ATP + Citrate + CoA <=> ADP + Orthophosphate + Acetyl-CoA + Oxaloacetate (R00352, EC 2.3.3.8). Catalysed by ATP citrate (pro-S)-lyase: PTT_18620, PTT_18621.
Acetyl-CoA <=> Malonyl-CoA. ATP + Acetyl-CoA + HCO3- <=> ADP + Orthophosphate + Malonyl-CoA (R00742, EC 6.4.1.2). Catalysed by acetyl-CoA carboxylase / biotin carboxylase 1: PTT_13990.
Acetaldehyde <=> Acetate. Acetaldehyde + NAD+ + H2O <=> Acetate + NADH + H+ (R00710, EC 1.2.1.3). Catalysed by aldehyde dehydrogenase (NAD+): PTT_01935, PTT_07535, PTT_13760, PTT_15834, PTT_19133, PTT_20217.
Acetate <=> Acetyl-CoA. ATP + Acetate + CoA <=> AMP + Diphosphate + Acetyl-CoA (R00235, EC 6.2.1.1). Catalysed by acetyl-CoA synthetase: PTT_15236.
Propanoyl-CoA + Acetyl-CoA <=> 2-Methylacetoacetyl-CoA. Propanoyl-CoA + Acetyl-CoA <=> CoA + 2-Methylacetoacetyl-CoA (R00927, EC 2.3.1.16). Catalysed by acetyl-CoA acyltransferase 1: PTT_12038, PTT_17325, PTT_19080, PTT_19427.
cis-beta-D-Glucosyl-2-hydroxycinnamate <=> cis-2-Hydroxycinnamate. cis-beta-D-Glucosyl-2-hydroxycinnamate + H2O <=> cis-2-Hydroxycinnamate + D-Glucose (R04998, EC 3.2.1.21). Catalysed by beta-glucosidase: PTT_12319; beta-glucosidase: PTT_06589, PTT_08572, PTT_09195, PTT_13037, PTT_14607, PTT_15244, PTT_15710, PTT_17365, PTT_19903.
trans-Cinnamate <=> Cinnamoyl-CoA. ATP + trans-Cinnamate + CoA <=> AMP + Diphosphate + Cinnamoyl-CoA (R02255, EC 6.2.1.12). Catalysed by 4-coumarate--CoA ligase: PTT_05286, PTT_07638, PTT_13763, PTT_14565, PTT_20060.
Very-long-chain acyl-CoA + Malonyl-CoA <=> Very-long-chain 3-oxoacyl-CoA. Very-long-chain acyl-CoA + Malonyl-CoA <=> Very-long-chain 3-oxoacyl-CoA + CO2 + CoA (R10825, EC 2.3.1.199). Catalysed by fatty acid elongase 3: PTT_07837.
Malonyl-CoA <=> Dodecanoyl-[acyl-carrier protein]. Malonyl-CoA + Acetyl-CoA <=> Dodecanoyl-[acyl-carrier protein] (R11671). Catalysed by 3-oxoacyl-[acyl-carrier protein] reductase: PTT_09583, PTT_13442, PTT_16085, PTT_16805; [acyl-carrier-protein] S-malonyltransferase: PTT_11084.
4-Hydroxybenzoate + all-trans-Nonaprenyl diphosphate <=> 3-Nonaprenyl-4-hydroxybenzoate. all-trans-Nonaprenyl diphosphate + 4-Hydroxybenzoate <=> Diphosphate + 3-Nonaprenyl-4-hydroxybenzoate (R07273, EC 2.5.1.39). Catalysed by 4-hydroxybenzoate polyprenyltransferase: PTT_14790, PTT_19692.
L-Aspartate <=> Oxaloacetate. L-Aspartate + 2-Oxoglutarate <=> Oxaloacetate + L-Glutamate (R00355, EC 2.6.1.1). Catalysed by aspartate aminotransferase, cytoplasmic: PTT_08812; aspartate aminotransferase, mitochondrial: PTT_15769.
Oxaloacetate <=> Phosphoenolpyruvate. ATP + Oxaloacetate <=> ADP + Phosphoenolpyruvate + CO2 (R00341, EC 4.1.1.49). Catalysed by phosphoenolpyruvate carboxykinase (ATP): PTT_15515.
Pyruvate <=> Phosphoenolpyruvate. ATP + Pyruvate <=> ADP + Phosphoenolpyruvate (R00200, EC 2.7.1.40). Catalysed by pyruvate kinase: PTT_11683.
Pyruvate <=> Acetyl-CoA. Pyruvate + CoA + NAD+ <=> Acetyl-CoA + CO2 + NADH + H+ (R00209, EC 1.2.1.104). Catalysed by pyruvate dehydrogenase E1 component subunit alpha: PTT_12165; pyruvate dehydrogenase E1 component subunit beta: PTT_11274; dihydrolipoyl dehydrogenase: PTT_17931; pyruvate dehydrogenase E2 component (dihydrolipoyllysine-residue acetyltransferase): PTT_07156.
4-Coumarate <=> 4-Hydroxystyrene. 4-Coumarate <=> 4-Hydroxystyrene + CO2 (R02952, EC 4.1.1.102). Catalysed by flavin prenyltransferase: PTT_20195.
Caffeate <=> Caffeoyl-CoA. ATP + Caffeate + CoA <=> AMP + Diphosphate + Caffeoyl-CoA (R01943, EC 6.2.1.12). Catalysed by 4-coumarate--CoA ligase: PTT_05286, PTT_07638, PTT_13763, PTT_14565, PTT_20060.
Ferulate <=> Feruloyl-CoA. ATP + Ferulate + CoA <=> AMP + Diphosphate + Feruloyl-CoA (R02194, EC 6.2.1.12). Catalysed by 4-coumarate--CoA ligase: PTT_05286, PTT_07638, PTT_13763, PTT_14565, PTT_20060.
Sinapyl alcohol <=> Syringyl lignin (R03919, EC 1.11.1.21). Catalysed by catalase-peroxidase: PTT_15087.
Sinapate <=> Sinapoyl-CoA. ATP + Sinapate + CoA <=> AMP + Diphosphate + Sinapoyl-CoA (R02221, EC 6.2.1.12). Catalysed by 4-coumarate--CoA ligase: PTT_05286, PTT_07638, PTT_13763, PTT_14565, PTT_20060.
5-Hydroxyferulic acid <=> 5-Hydroxyferuloyl-CoA. 5-Hydroxyferulic acid + CoA + ATP <=> 5-Hydroxyferuloyl-CoA + AMP + Diphosphate (R06583, EC 6.2.1.12). Catalysed by 4-coumarate--CoA ligase: PTT_05286, PTT_07638, PTT_13763, PTT_14565, PTT_20060.
3,4-Dihydroxy-L-phenylalanine <=> Dopamine. 3,4-Dihydroxy-L-phenylalanine <=> Dopamine + CO2 (R02080, EC 4.1.1.28). Catalysed by aromatic-L-amino-acid/L-tryptophan decarboxylase: PTT_10253.
Dopamine <=> 3,4-Dihydroxyphenylacetaldehyde. Dopamine + H2O + Oxygen <=> 3,4-Dihydroxyphenylacetaldehyde + Ammonia + Hydrogen peroxide (R04300, EC 1.4.3.21). Catalysed by primary-amine oxidase: PTT_08184, PTT_09107, PTT_10091, PTT_12464.
L-Tyrosine <=> 3-(4-Hydroxyphenyl)pyruvate. L-Tyrosine + H2O + Oxygen <=> 3-(4-Hydroxyphenyl)pyruvate + Ammonia + Hydrogen peroxide (R00729, EC 1.4.3.2). Catalysed by L-amino-acid oxidase: PTT_10997.
L-Tyrosine <=> 3,4-Dihydroxy-L-phenylalanine. L-Tyrosine + Oxygen <=> 3,4-Dihydroxy-L-phenylalanine + H2O (R00731, EC 1.14.18.1). Catalysed by tyrosinase: PTT_00821, PTT_04675, PTT_06952, PTT_07434, PTT_08919, PTT_13389, PTT_13955, PTT_14992, PTT_17698, PTT_18525, PTT_19801.
L-Tyrosine <=> 3-(4-Hydroxyphenyl)pyruvate. L-Tyrosine + 2-Oxoglutarate <=> 3-(4-Hydroxyphenyl)pyruvate + L-Glutamate (R00734, EC 2.6.1.1, 2.6.1.5, 2.6.1.57, 2.6.1.9). Catalysed by histidinol-phosphate aminotransferase: PTT_08252; aromatic amino acid aminotransferase I / 2-aminoadipate transaminase: PTT_08476; aspartate aminotransferase, cytoplasmic: PTT_08812; aspartate aminotransferase, mitochondrial: PTT_15769.
L-Tyrosine <=> Tyramine. L-Tyrosine <=> Tyramine + CO2 (R00736, EC 4.1.1.28). Catalysed by aromatic-L-amino-acid/L-tryptophan decarboxylase: PTT_10253.
Tyramine <=> Dopamine. Tyramine + Oxygen + NADH + H+ <=> Dopamine + NAD+ + H2O (R02383, EC 1.14.18.1). Catalysed by tyrosinase: PTT_00821, PTT_04675, PTT_06952, PTT_07434, PTT_08919, PTT_13389, PTT_13955, PTT_14992, PTT_17698, PTT_18525, PTT_19801.
Coniferyl alcohol <=> Guaiacyl lignin (R02596, EC 1.11.1.21). Catalysed by catalase-peroxidase: PTT_15087.
4-Coumaryl alcohol <=> p-Hydroxyphenyl lignin (R04007, EC 1.11.1.21). Catalysed by catalase-peroxidase: PTT_15087.
Geranylgeranyl diphosphate <=> all-trans-Hexaprenyl diphosphate. Geranylgeranyl diphosphate + 2 Isopentenyl diphosphate <=> all-trans-Hexaprenyl diphosphate + 2 Diphosphate (R09246, EC 2.5.1.82). Catalysed by hexaprenyl diphosphate synthase: PTT_13690.
Dimethylallyl diphosphate <=> tRNA containing 6-isopentenyladenosine. Dimethylallyl diphosphate + tRNA adenine <=> Diphosphate + tRNA containing 6-isopentenyladenosine (R01122, EC 2.5.1.75). Catalysed by tRNA dimethylallyltransferase: PTT_19398.
Menaquinone <=> Menaquinol. Menaquinone + H+ + NADH <=> Menaquinol + NAD+ (R02964, EC 1.6.5.2). Catalysed by NAD(P)H dehydrogenase (quinone): PTT_09127.
Phylloquinol <=> Phylloquinone. Phylloquinone + NADH + H+ <=> Phylloquinol + NAD+ (R03816, EC 1.6.5.2). Catalysed by NAD(P)H dehydrogenase (quinone): PTT_09127.
L-Glutamate <=> 2-Oxoglutarate. 2 L-Glutamate + NAD+ <=> L-Glutamine + 2-Oxoglutarate + NADH + H+ (R00093, EC 1.4.1.14). Catalysed by glutamate synthase (NADH): PTT_08692.
2-Oxoglutarate <=> (R)-2-Hydroxybutane-1,2,4-tricarboxylate. Acetyl-CoA + H2O + 2-Oxoglutarate <=> (R)-2-Hydroxybutane-1,2,4-tricarboxylate + CoA (R00271, EC 2.3.3.14). Catalysed by homocitrate synthase: PTT_15621.
(R)-2-Hydroxybutane-1,2,4-tricarboxylate <=> (Z)-But-1-ene-1,2,4-tricarboxylate. (R)-2-Hydroxybutane-1,2,4-tricarboxylate <=> (Z)-But-1-ene-1,2,4-tricarboxylate + H2O (R03444, EC 4.2.1.-). Catalysed by homoaconitase: PTT_12730.
2-Oxoglutarate <=> Succinyl-CoA. 2-Oxoglutarate + CoA + NAD+ <=> Succinyl-CoA + CO2 + NADH + H+ (R08549, EC 1.2.1.105). Catalysed by 2-oxoglutarate dehydrogenase E1 component: PTT_07092; dihydrolipoyl dehydrogenase: PTT_17931; 2-oxoglutarate dehydrogenase E2 component (dihydrolipoamide succinyltransferase): PTT_17481.
L-Glutamate <=> L-Glutamyl 5-phosphate. ATP + L-Glutamate <=> ADP + L-Glutamyl 5-phosphate (R00239, EC 2.7.2.11). Catalysed by glutamate 5-kinase: PTT_15715.
L-Glutamate <=> N-Acetyl-L-glutamate. Acetyl-CoA + L-Glutamate <=> CoA + N-Acetyl-L-glutamate (R00259, EC 2.3.1.1). Catalysed by amino-acid N-acetyltransferase: PTT_02978; glutamate N-acetyltransferase / amino-acid N-acetyltransferase: PTT_16255.
N-Acetyl-L-glutamate <=> N-Acetyl-L-glutamate 5-phosphate. ATP + N-Acetyl-L-glutamate <=> ADP + N-Acetyl-L-glutamate 5-phosphate (R02649, EC 2.7.2.8). Catalysed by N-acetyl-gamma-glutamyl-phosphate reductase / acetylglutamate kinase: PTT_11119.
Uroporphyrinogen I <=> Coproporphyrinogen I. Uroporphyrinogen I <=> Coproporphyrinogen I + 4 CO2 (R04972, EC 4.1.1.37). Catalysed by uroporphyrinogen decarboxylase: PTT_09266.
Coproporphyrinogen III <=> Coproporphyrin III. Coproporphyrinogen III + 3 Oxygen <=> Coproporphyrin III + 3 Hydrogen peroxide (R04178, EC 1.3.3.15). Catalysed by protoporphyrinogen/coproporphyrinogen III oxidase: PTT_18564.
Heme <=> Heme O. Heme + H2O + trans,trans-Farnesyl diphosphate <=> Heme O + Diphosphate (R07411, EC 2.5.1.141). Catalysed by heme o synthase: PTT_18889.
Heme O <=> Heme A. Heme O + H2O + 2 Acceptor <=> Heme A + 2 Reduced acceptor (R07412, EC 1.17.99.9). Catalysed by heme a synthase: PTT_16219.
3-Phospho-D-glycerate <=> 3-Phospho-D-glyceroyl phosphate. ATP + 3-Phospho-D-glycerate <=> ADP + 3-Phospho-D-glyceroyl phosphate (R01512, EC 2.7.2.3). Catalysed by phosphoglycerate kinase: PTT_09362.
3-Phospho-D-glycerate <=> 3-Phosphonooxypyruvate. 3-Phospho-D-glycerate + NAD+ <=> 3-Phosphonooxypyruvate + NADH + H+ (R01513, EC 1.1.1.95). Catalysed by D-3-phosphoglycerate dehydrogenase / 2-oxoglutarate reductase: PTT_17253, PTT_19469.
L-Serine <=> Pyruvate. L-Serine <=> Pyruvate + Ammonia (R00220, EC 4.3.1.17, 4.3.1.19). Catalysed by threonine dehydratase: PTT_07411, PTT_08434, PTT_10000, PTT_13863, PTT_13867; L-serine/L-threonine ammonia-lyase: PTT_14554.
L-Serine <=> O-Phospho-L-serine. O-Phospho-L-serine + H2O <=> L-Serine + Orthophosphate (R00582, EC 3.1.3.3). Catalysed by phosphoserine phosphatase: PTT_10100.
O-Phospho-L-serine <=> 3-Phosphonooxypyruvate. O-Phospho-L-serine + 2-Oxoglutarate <=> 3-Phosphonooxypyruvate + L-Glutamate (R04173, EC 2.6.1.52). Catalysed by phosphoserine aminotransferase: PTT_19521.
L-Serine <=> L-Cysteine. L-Serine + Hydrogen sulfide <=> L-Cysteine + H2O (R00891, EC 4.2.1.22). Catalysed by cystathionine beta-synthase: PTT_02279.
L-Serine <=> L-Cystathionine. L-Serine + L-Homocysteine <=> L-Cystathionine + H2O (R01290, EC 4.2.1.22). Catalysed by cystathionine beta-synthase: PTT_02279.
L-Cystathionine <=> L-Cysteine. L-Cystathionine + H2O <=> L-Cysteine + Ammonia + 2-Oxobutanoate (R01001, EC 4.4.1.1). Catalysed by cystathionine gamma-lyase: PTT_17380.
L-Cystathionine <=> L-Homocysteine. L-Cystathionine + H2O <=> L-Homocysteine + Ammonia + Pyruvate (R01286, EC 4.4.1.13). Catalysed by cysteine-S-conjugate beta-lyase: PTT_18414.
2-Oxo-5-methylthiopentanoic acid <=> Homomethionine. 2-Oxo-5-methylthiopentanoic acid + L-Amino acid <=> Homomethionine + 2-Oxo acid (R08622, EC 2.6.1.-). Catalysed by branched-chain amino acid aminotransferase: PTT_09354, PTT_09426, PTT_10816, PTT_11141, PTT_18041, PTT_19628.
L-Homocysteine <=> L-Methionine. 5-Methyltetrahydropteroyltri-L-glutamate + L-Homocysteine <=> Tetrahydropteroyltri-L-glutamate + L-Methionine (R04405, EC 2.1.1.14). Catalysed by 5-methyltetrahydropteroyltriglutamate--homocysteine methyltransferase: PTT_04937.
2-Phospho-D-glycerate <=> Phosphoenolpyruvate. 2-Phospho-D-glycerate <=> Phosphoenolpyruvate + H2O (R00658, EC 4.2.1.11). Catalysed by enolase 1/2/3: PTT_06862.
2-Phospho-D-glycerate <=> 3-Phospho-D-glycerate (R01518, EC 5.4.2.12). Catalysed by 2,3-bisphosphoglycerate-independent phosphoglycerate mutase: PTT_09083.
Ammonia <=> L-Glutamine. L-Glutamine + H2O <=> L-Glutamate + Ammonia (R00256, EC 6.3.5.5). Catalysed by carbamoyl-phosphate synthase large subunit: PTT_10529; carbamoyl-phosphate synthase / aspartate carbamoyltransferase: PTT_17704.
L-Proline <=> (S)-1-Pyrroline-5-carboxylate. L-Proline + NAD+ <=> (S)-1-Pyrroline-5-carboxylate + NADH + H+ (R01248, EC 1.5.1.2). Catalysed by pyrroline-5-carboxylate reductase: PTT_06898.
L-Proline <=> (S)-1-Pyrroline-5-carboxylate. L-Proline + NADP+ <=> (S)-1-Pyrroline-5-carboxylate + NADPH + H+ (R01251, EC 1.5.1.2). Catalysed by pyrroline-5-carboxylate reductase: PTT_06898.
ATP + Glycerol <=> ADP + sn-Glycerol 3-phosphate (R00847, EC 2.7.1.30). Catalysed by glycerol kinase: PTT_11744.
Links sn-Glycerol 3-phosphate and Glycerol. sn-Glycerol 3-phosphate + H2O <=> Glycerol + Orthophosphate (R00841, EC 3.1.3.21). Catalysed by glycerol-1-phosphatase: PTT_13365.
ATP + Glycerone <=> ADP + Glycerone phosphate (R01011, EC 2.7.1.29). Catalysed by triose/dihydroxyacetone kinase / FAD-AMP lyase (cyclizing): PTT_11819, PTT_16801.
ADP <=> ATP. ATP + H2O <=> ADP + Orthophosphate (R00086, EC 3.6.1.5). Catalysed by Golgi apyrase: PTT_04005.
Links 1-Acylglycerol and Glycerol. 1-Acylglycerol + H2O <=> Glycerol + Fatty acid (R01351, EC 3.1.1.23). Catalysed by acylglycerol lipase: PTT_11949; acylglycerol lipase: PTT_08892.
Links D-Glyceraldehyde and D-Glycerate. D-Glyceraldehyde + NAD+ + H2O <=> D-Glycerate + NADH + H+ (R01752, EC 1.2.1.3). Catalysed by aldehyde dehydrogenase (NAD+): PTT_01935, PTT_07535, PTT_13760, PTT_15834, PTT_19133, PTT_20217.
Links Triacylglycerol and 1,2-Diacyl-sn-glycerol. Triacylglycerol + H2O <=> 1,2-Diacyl-sn-glycerol + Fatty acid (R02250, EC 3.1.1.3). Catalysed by triacylglycerol lipase: PTT_14619; TAG lipase / steryl ester hydrolase / phospholipase A2 / LPA acyltransferase: PTT_20213; TAG lipase / lysophosphatidylethanolamine acyltransferase: PTT_19260; lipase ATG15: PTT_07905, PTT_08173.
1,2-Diacyl-sn-glycerol <=> Phosphatidate. Phosphatidate + H2O <=> 1,2-Diacyl-sn-glycerol + Orthophosphate (R02239, EC 3.1.3.4). Catalysed by phosphatidate phosphatase LPIN: PTT_10187; diacylglycerol diphosphate phosphatase / phosphatidate phosphatase: PTT_03705, PTT_19016, PTT_20194.
CDP-diacylglycerol <=> Phosphatidylserine. CDP-diacylglycerol + L-Serine <=> CMP + Phosphatidylserine (R01800, EC 2.7.8.8). Catalysed by CDP-diacylglycerol---serine O-phosphatidyltransferase: PTT_02102.
Phosphatidylserine <=> Phosphatidylethanolamine. Phosphatidylserine <=> Phosphatidylethanolamine + CO2 (R02055, EC 4.1.1.65). Catalysed by phosphatidylserine decarboxylase: PTT_05294, PTT_10674, PTT_13710.
Phosphatidylethanolamine <=> Phosphatidate. Phosphatidylethanolamine + H2O <=> Ethanolamine + Phosphatidate (R02051, EC 3.1.4.4). Catalysed by phospholipase D1/2: PTT_07153, PTT_11761, PTT_13137.
Phosphatidate <=> CDP-diacylglycerol. CTP + Phosphatidate <=> Diphosphate + CDP-diacylglycerol (R01799, EC 2.7.7.41). Catalysed by phosphatidate cytidylyltransferase: PTT_10924.
Phosphatidylcholine <=> Phosphatidate. Phosphatidylcholine + H2O <=> Phosphatidate + Choline (R01310, EC 3.1.4.4). Catalysed by phospholipase D1/2: PTT_07153, PTT_11761, PTT_13137.
Phosphatidate <=> 1-Acyl-sn-glycerol 3-phosphate. Phosphatidate + CoA <=> 1-Acyl-sn-glycerol 3-phosphate + Acyl-CoA (R02241, EC 2.3.1.51). Catalysed by lysophosphatidate acyltransferase: PTT_08466; lysophospholipid acyltransferase: PTT_16886; TAG lipase / steryl ester hydrolase / phospholipase A2 / LPA acyltransferase: PTT_20213; 1-acylglycerol-3-phosphate O-acyltransferase: PTT_10565.
Links 1,2-Diacyl-sn-glycerol and Triacylglycerol. Phospholipid + 1,2-Diacyl-sn-glycerol <=> Lysophospholipid + Triacylglycerol (R05333, EC 2.3.1.158). Catalysed by phospholipid:diacylglycerol acyltransferase: PTT_20057.
Links Triacylglycerol and 1,2-Diacyl-sn-glycerol. Triacylglycerol + CoA <=> 1,2-Diacyl-sn-glycerol + Acyl-CoA (R02251, EC 2.3.1.20). Catalysed by diacylglycerol O-acyltransferase 1: PTT_18543.
1,2-Diacyl-sn-glycerol <=> Phosphatidate. CTP + 1,2-Diacyl-sn-glycerol <=> CDP + Phosphatidate (R09944, EC 2.7.1.174). Catalysed by diacylglycerol kinase (CTP): PTT_18596.
Phosphatidylcholine <=> (9Z,12Z,15Z)-Octadecatrienoic acid. Phosphatidylcholine + H2O <=> 1-Acyl-sn-glycero-3-phosphocholine + (9Z,12Z,15Z)-Octadecatrienoic acid (R07859, EC 3.1.1.4). Catalysed by TAG lipase / steryl ester hydrolase / phospholipase A2 / LPA acyltransferase: PTT_20213; cytosolic phospholipase A2: PTT_15862.
Phosphatidylethanolamine <=> Phosphatidyl-N-methylethanolamine. S-Adenosyl-L-methionine + Phosphatidylethanolamine <=> S-Adenosyl-L-homocysteine + Phosphatidyl-N-methylethanolamine (R02056, EC 2.1.1.17). Catalysed by phosphatidylethanolamine/phosphatidyl-N-methylethanolamine N-methyltransferase: PTT_09357; phosphatidylethanolamine N-methyltransferase: PTT_06789.
Phosphatidyl-N-methylethanolamine <=> Phosphatidyl-N-dimethylethanolamine. S-Adenosyl-L-methionine + Phosphatidyl-N-methylethanolamine <=> S-Adenosyl-L-homocysteine + Phosphatidyl-N-dimethylethanolamine (R03424, EC 2.1.1.71). Catalysed by phosphatidylethanolamine/phosphatidyl-N-methylethanolamine N-methyltransferase: PTT_09357.
Phosphatidyl-N-dimethylethanolamine <=> Phosphatidylcholine. S-Adenosyl-L-methionine + Phosphatidyl-N-dimethylethanolamine <=> S-Adenosyl-L-homocysteine + Phosphatidylcholine (R01320, EC 2.1.1.71). Catalysed by phosphatidylethanolamine/phosphatidyl-N-methylethanolamine N-methyltransferase: PTT_09357.
Phosphatidylethanolamine <=> 1,2-Diacyl-sn-glycerol. CDP-ethanolamine + 1,2-Diacyl-sn-glycerol <=> CMP + Phosphatidylethanolamine (R02057, EC 2.7.8.1). Catalysed by ethanolaminephosphotransferase: PTT_09255, PTT_09962.
ADP <=> ATP. ATP + NDP <=> ADP + Nucleoside triphosphate (R00331, EC 2.7.4.6). Catalysed by nucleoside-diphosphate kinase: PTT_11324.

This pathway is Biosynthesis of secondary metabolites - Pyrenophora teres.
KEGG pathway pte01110
